DNA replication - Klebsiella oxytoca CAV1374
KEGG pathway koc03030
Organism: Klebsiella oxytoca CAV1374 (Prokaryotes > Bacteria > Enterobacteria > Klebsiella)
Derived from the reference map by orthology, which does not show that the pathway is active here.
Class: Genetic Information Processing > Replication and repair

Genes:
  AB185_18025: DNA polymerase III subunit theta [K02345; EC 2.7.7.7]
  AB185_02555: DNA polymerase III subunit theta [K02345; EC 2.7.7.7]
  AB185_30755: DNA polymerase III subunit epsilon [K02342; EC 2.7.7.7]
  AB185_00830: hypothetical protein [K02342; EC 2.7.7.7]
  dnaE (AB185_30925): DNA polymerase III subunit alpha [K02337; EC 2.7.7.7]
  AB185_29245: DNA polymerase III subunits gamma and tau [K02343; EC 2.7.7.7]
  AB185_24805: DNA polymerase III subunit delta' [K02341; EC 2.7.7.7]
  holA (AB185_27925): DNA polymerase III subunit delta [K02340; EC 2.7.7.7]
  AB185_32195: DNA polymerase III subunit psi [K02344; EC 2.7.7.7]
  AB185_33245: DNA polymerase III subunit chi [K02339; EC 2.7.7.7]
  AB185_07325: DNA polymerase III subunit beta [K02338; EC 2.7.7.7]
  AB185_34530: DNA helicase [K02314; EC 5.6.2.3]
  AB185_26250: helicase DnaB [K02314; EC 5.6.2.3]
  AB185_17620: hypothetical protein [K02314; EC 5.6.2.3]
  AB185_23440: helicase [K02314; EC 5.6.2.3]
  dnaG (AB185_10655): DNA primase [K02316; EC 2.7.7.101]
  AB185_03020: single-stranded DNA-binding protein [K03111]
  AB185_00535: single-stranded DNA-binding protein [K03111]
  AB185_01050: single-stranded DNA-binding protein [K03111]
  AB185_02570: single-stranded DNA-binding protein [K03111]
  AB185_01805: single-stranded DNA-binding protein [K03111]
  AB185_34485: single-stranded DNA-binding protein [K03111]
  AB185_28945: single-stranded DNA-binding protein [K03111]
  AB185_14785: single-stranded DNA-binding protein [K03111]
  AB185_30760: ribonuclease H [K03469; EC 3.1.26.4]
  rnhB (AB185_30930): ribonuclease HII [K03470; EC 3.1.26.4]
  AB185_06965: DNA polymerase I [K02335; EC 2.7.7.7]
  ligA (AB185_15270): NAD-dependent DNA ligase LigA [K01972; EC 6.5.1.2]
  ligB (AB185_07880): NAD-dependent DNA ligase LigB [K01972; EC 6.5.1.2]
